One subsystem of Path2Models BMID000000141494, a genome-scale metabolic model of Geobacillus thermodenitrificans (strain NG80-2): 33 reactions and 87 genes.
The model assigns no subsystems; reactions are grouped by the KEGG pathway of their KEGG reaction, so a group may be only a fragment of its pathway. Arrows are two-way because the pipeline did not curate directions.

reaction | equation | compartment | EC | gene rule | PMID
Succinate:CoA ligase (ADP-forming) | ADP + phosphate + succinyl-CoA(5-) ⇌ CoA + succinate(2-) + ATP | intracellular | 6.2.1.4, 6.2.1.5 | GTNG_1061 or GTNG_1062 | -
Succinate:(acceptor) oxidoreductase | H(+) + succinate(2-) + FAD ⇌ H(+) + FADH2 + fumarate(2-) | intracellular | 1.3.5.1, 1.3.99.1 | GTNG_2599 or GTNG_2600 or GTNG_2601 | -
(S)-malate hydro-lyase (fumarate-forming) | H2O + fumarate(2-) ⇌ (S)-malate | intracellular | 4.2.1.2 | GTNG_0226 or GTNG_0398 or MetaCyc_GIXT_446_MONOMER or MetaCyc_GIXT_272_MONOMER | -
(S)-malate:NAD+ oxidoreductase | H(+) + NADH(2-) + oxaloacetate ⇌ NAD(+) + (S)-malate | intracellular | 1.1.1.299, 1.1.1.37, 1.1.1.38 | GTNG_2658 or MetaCyc_GIXT_2735_MONOMER | -
succinyl-CoA:malate CoA-transferase | succinyl-CoA(5-) + (S)-malate ⇌ (S)-malyl-CoA + succinate(2-) | intracellular | 2.8.3.- | GTNG_1061 or GTNG_1062 | -
(3S)-3-carboxy-3-hydroxypropanoyl-CoA glyoxylate-lyase (acetyl-CoA-forming) | acetyl-CoA(4-) + glyoxylate ⇌ (S)-malyl-CoA | intracellular | 4.1.3.24 | - | -
(S)-3-Hydroxybutanoyl-CoA:NAD+ oxidoreductase | H(+) + NADH(2-) + acetoacetyl-CoA(4-) ⇌ (S)-3-hydroxybutanoyl-CoA(4-) + NAD(+) | intracellular | 1.1.1.157, 1.1.1.211, 1.1.1.35 | GTNG_2960 or GTNG_1174 or GTNG_1921 or GTNG_3340 | -
(S)-3-Hydroxybutanoyl-CoA hydro-lyase | H2O + crotonoyl-CoA(4-) ⇌ (S)-3-hydroxybutanoyl-CoA(4-) | intracellular | 4.2.1.-, 4.2.1.116, 4.2.1.17, 4.2.1.55 | GTNG_2615 or MetaCyc_GIXT_1043_MONOMER or MetaCyc_GIXT_1603_MONOMER or MetaCyc_GIXT_1968_MONOMER or MetaCyc_GIXT_1974_MONOMER or MetaCyc_GIXT_1997_MONOMER or MetaCyc_GIXT_1998_MONOMER or MetaCyc_GIXT_3055_MONOMER | -
5-methyltetrahydrofolate:NAD+ oxidoreductase | H(+) + NADH(2-) + (6R)-5,10-methylenetetrahydrofolate ⇌ 5-methyltetrahydrofolate(2-) + NAD(+) | intracellular | 1.5.1.20 | MetaCyc_GIXT_694_MONOMER | -
isocitrate hydro-lyase (cis-aconitate-forming) | H2O + cis-aconitate(3-) ⇌ isocitrate(3-) | intracellular | 4.2.1.3 | GTNG_1206 | -
Isocitrate:NADP+ oxidoreductase (decarboxylating) | CO(2) + 2-oxoglutarate + NADPH ⇌ NADP(+) + isocitrate(3-) | intracellular | 1.1.1.42 | GTNG_2659 | -
3-oxopropanoate:NADP+ oxidoreductase (CoA-malonylating) | H(+) + malonyl-CoA(5-) + NADPH ⇌ CoA + 3-oxopropanoate + NADP(+) | intracellular | 1.2.1.-, 1.2.1.18, 1.2.1.75 | GTNG_1806 or GTNG_1849 | -
5,10-methylenetetrahydrofolate:NADP+ oxidoreductase | (6R)-5,10-methylenetetrahydrofolate + NADP(+) ⇌ (6R)-5,10-methenyltetrahydrofolate + NADPH | intracellular | 1.5.1.5 | GTNG_2327 or MetaCyc_GIXT_2404_MONOMER | -
5,10-Methenyltetrahydrofolate 5-hydrolase (decyclizing) | H2O + (6R)-5,10-methenyltetrahydrofolate ⇌ H(+) + 10-formyltetrahydrofolate(2-) | intracellular | 3.5.4.9, 6.3.4.3 | GTNG_2327 or MetaCyc_GIXT_2404_MONOMER | -
Formate:tetrahydrofolate ligase (ADP-forming) | ATP + formate + (6S)-5,6,7,8-tetrahydrofolate ⇌ 10-formyltetrahydrofolate(2-) + ADP + phosphate | intracellular | 3.5.4.9, 6.3.4.3 | GTNG_0246 or GTNG_0247 | -
formate:NADP+ oxidoreductase | formate + NADP(+) ⇌ CO(2) + NADPH | intracellular | 1.2.1.2, 1.2.1.43 | GTNG_0464 or MetaCyc_GIXT_512_MONOMER or MetaCyc_GIXT_1652_MONOMER | -
pyruvate:ferredoxin 2-oxidoreductase (CoA-acetylating) | H(+) + CO(2) + reduced ferredoxin + acetyl-CoA(4-) ⇌ CoA + oxidized ferredoxin + pyruvate | intracellular | 1.2.7.-, 1.2.7.1 | GTNG_1717 or GTNG_1718 or GTNG_0617 or GTNG_0618 or GTNG_0619 or GTNG_0922 or GTNG_0923 or GTNG_0924 or GTNG_0925 or GTNG_1911 or GTNG_1912 or GTNG_2308 or GTNG_3137 or GTNG_3138 or GTNG_3139 or MetaCyc_GIXT_1225_MONOMER or MetaCyc_GIXT_1797_MONOMER or MetaCyc_GIXT_1798_MONOMER | -
2-oxoglutarate:ferredoxin oxidoreductase (decarboxylating) | 2 H(+) + CO(2) + 2 reduced ferredoxin + succinyl-CoA(5-) ⇌ CoA + 2 oxidized ferredoxin + 2-oxoglutarate | intracellular | 1.2.7.3 | GTNG_1155 or GTNG_1156 or GTNG_0885 or GTNG_0886 or GTNG_0925 or GTNG_2308 | -
Pyruvate:carbon-dioxide ligase (ADP-forming) | pyruvate + ATP + bicarbonate ⇌ H(+) + oxaloacetate + ADP + phosphate | intracellular | 6.4.1.1 | GTNG_0944 or MetaCyc_GIXT_1016_MONOMER | -
acetyl-CoA:oxaloacetate C-acetyltransferase [(pro-S)-carboxymethyl-forming, ADP-phosphorylating] | CoA + citrate + ATP ⇌ acetyl-CoA(4-) + oxaloacetate + ADP + phosphate | intracellular | 2.3.3.8, 4.1.3.6 | GTNG_1952 or GTNG_2660 | -
Acetate:CoA ligase (AMP-forming) | diphosphate(3-) + AMP + acetyl-CoA(4-) ⇌ CoA + acetate + ATP | intracellular | 6.2.1.1 | GTNG_2686 or GTNG_2696 or GTNG_2711 or MetaCyc_GIXT_2773_MONOMER or MetaCyc_GIXT_1402_MONOMER or MetaCyc_GIXT_2788_MONOMER | -
ATP:acetate phosphotransferase | acetyl phosphate(2-) + ADP ⇌ acetate + ATP | intracellular | 2.7.2.1, 2.7.2.15 | GTNG_2688 or MetaCyc_GIXT_2765_MONOMER | -
Acetyl-CoA:acetyl-CoA C-acetyltransferase | CoA + acetoacetyl-CoA(4-) ⇌ 2 acetyl-CoA(4-) | intracellular | 2.3.1.16, 2.3.1.9 | GTNG_1507 | -
acetyl-CoA:phosphate acetyltransferase | CoA + acetyl phosphate(2-) ⇌ acetyl-CoA(4-) + phosphate | intracellular | 2.3.1.8 | GTNG_3361 or MetaCyc_GIXT_3453_MONOMER | -
Acetyl-CoA:carbon-dioxide ligase (ADP-forming) | H(+) + malonyl-CoA(5-) + ADP + phosphate ⇌ acetyl-CoA(4-) + ATP + bicarbonate | intracellular | 6.4.1.2 | GTNG_1448 or GTNG_1449 or GTNG_2330 or GTNG_2331 or GTNG_2665 or GTNG_2666 | -
Propanoyl-CoA:carbon-dioxide ligase (ADP-forming) | H(+) + (S)-methylmalonyl-CoA(5-) + ADP + phosphate ⇌ ATP + bicarbonate + propionyl-CoA(4-) | intracellular | 6.4.1.3 | GTNG_2292 | -
phosphate:oxaloacetate carboxy-lyase (adding phosphate;phosphoenolpyruvate-forming) | H(+) + oxaloacetate + phosphate ⇌ CO(2) + H2O + phosphoenolpyruvate | intracellular | 4.1.1.31 | GTNG_2751 | -
ATP:pyruvate,water phosphotransferase | H2O + pyruvate + ATP ⇌ 2 H(+) + AMP + phosphoenolpyruvate + phosphate | intracellular | 2.7.9.2 | GTNG_2663 or GTNG_2971 | -
citrate hydro-lyase (cis-aconitate-forming) | H2O + cis-aconitate(3-) ⇌ citrate | intracellular | 4.2.1.3, 4.2.1.4 | GTNG_1206 or MetaCyc_GIXT_1275_MONOMER | -
(R)-Methylmalonyl-CoA CoA-carbonylmutase | succinyl-CoA(5-) ⇌ (R)-methylmalonyl-CoA(5-) | intracellular | 5.4.99.2 | GTNG_2299 or GTNG_2300 or GTNG_3336 | -
Methylmalonyl-CoA epimerase | (R)-methylmalonyl-CoA(5-) ⇌ (S)-methylmalonyl-CoA(5-) | intracellular | 5.1.99.1 | GTNG_2293 | -
Vinylacetyl-CoA delta3-delta2-isomerase | crotonoyl-CoA(4-) ⇌ vinylacetyl-CoA(4-) | intracellular | 5.3.3.3 | - | -
4-hydroxybutanoyl-CoA hydro-lyase | H2O + vinylacetyl-CoA(4-) ⇌ 4-hydroxybutyryl-CoA(4-) | intracellular | 4.2.1.120 | - | -

Genes: GTNG_1717, GTNG_1718, GTNG_0617, GTNG_0618, GTNG_0619, GTNG_0922, GTNG_0923, GTNG_0924, GTNG_0925, GTNG_1911, GTNG_1912, GTNG_2308, GTNG_3137, GTNG_3138, GTNG_3139, MetaCyc_GIXT_1225_MONOMER, MetaCyc_GIXT_1797_MONOMER, MetaCyc_GIXT_1798_MONOMER, GTNG_2686, GTNG_2696, GTNG_2711, MetaCyc_GIXT_2773_MONOMER, MetaCyc_GIXT_1402_MONOMER, MetaCyc_GIXT_2788_MONOMER, GTNG_1155, GTNG_1156, GTNG_0885, GTNG_0886, GTNG_1061, GTNG_1062, GTNG_0226, GTNG_0398, MetaCyc_GIXT_446_MONOMER, MetaCyc_GIXT_272_MONOMER, GTNG_1206, MetaCyc_GIXT_1275_MONOMER, GTNG_2658, MetaCyc_GIXT_2735_MONOMER, GTNG_0944, MetaCyc_GIXT_1016_MONOMER, GTNG_2960, GTNG_1174, GTNG_1921, GTNG_3340, GTNG_2615, MetaCyc_GIXT_1043_MONOMER, MetaCyc_GIXT_1603_MONOMER, MetaCyc_GIXT_1968_MONOMER, MetaCyc_GIXT_1974_MONOMER, MetaCyc_GIXT_1997_MONOMER, MetaCyc_GIXT_1998_MONOMER, MetaCyc_GIXT_3055_MONOMER, GTNG_1507, GTNG_2299, GTNG_2300, GTNG_3336, GTNG_2293, GTNG_2292, GTNG_3361, MetaCyc_GIXT_3453_MONOMER, GTNG_2688, MetaCyc_GIXT_2765_MONOMER, GTNG_2659, GTNG_1448, GTNG_1449, GTNG_2330, GTNG_2331, GTNG_2665, GTNG_2666, GTNG_1806, GTNG_1849, GTNG_2599, GTNG_2600, GTNG_2601, GTNG_2327, MetaCyc_GIXT_2404_MONOMER, GTNG_0246, GTNG_0247, GTNG_1952, GTNG_2660, GTNG_2751, GTNG_2663, GTNG_2971, GTNG_0464, MetaCyc_GIXT_512_MONOMER, MetaCyc_GIXT_1652_MONOMER, MetaCyc_GIXT_694_MONOMER

Subsystem: Carbon fixation pathways in prokaryotes